Lipopolysaccharide biosynthesis in Arcobacter butzleri ED-1
Subsystem of Path2Models BMID000000141437, a genome-scale metabolic model of Arcobacter butzleri ED-1. It holds 19 reactions and 15 genes.
The model assigns no subsystems; reactions are grouped by the KEGG pathway of their KEGG reaction, so a group may be only a fragment of its pathway. Arrows are two-way because the pipeline did not curate directions.

reaction | equation | compartment | EC | gene rule | PMID
MNXR4759_i: D-glycero-beta-D-manno-heptose-7-phosphate aldose-ketose-isomerase | sedoheptulose 7-phosphate(2-) <=> D-glycero-beta-D-manno-heptose 7-phosphate | intracellular | 5.3.1.28 | ABED_1628 | -
MNXR2785_i: ATP:D-glycero-beta-D-manno-heptose 7-phosphate 1-phosphotransferase | H(+) + D-glycero-beta-D-manno-heptose 1,7-bisphosphate + ADP <=> D-glycero-beta-D-manno-heptose 7-phosphate + ATP | intracellular | 2.7.1.167 | ABED_1627 | -
MNXR2786_i: D-glycero-beta-D-manno-heptose 1,7-bisphosphate 7-phosphohydrolase | D-glycero-beta-D-manno-heptose 1,7-bisphosphate + H2O <=> D-glycero-beta-D-manno-heptose 1-phosphate + phosphate | intracellular | 3.1.3.82 | ABED_1625 | -
MNXR55602_i: ATP:D-glycero-beta-D-manno-heptose 1-phosphate adenylyltransferase | H(+) + D-glycero-beta-D-manno-heptose 1-phosphate + ATP <=> diphosphate(3-) + ADP-D-glycero-D-manno-heptose(2-) | intracellular | 2.7.7.70 | ABED_1627 | -
MNXR55011_i: ADP-D-glycero-D-manno-heptose 6-epimerase | ADP-D-glycero-D-manno-heptose(2-) <=> ADP-L-glycero-beta-D-manno-heptose | intracellular | 5.1.3.20 | ABED_1626 | -
MNXR3174_i: CTP:3-deoxy-D-manno-octulosonate cytidylyltransferase | H(+) + diphosphate(3-) + CMP-3-deoxy-D-manno-octulosonate <=> CTP(3-) + 3-deoxy-D-manno-octulosonate | intracellular | 2.7.7.38 | ABED_1187 | -
MNXR3175_i: 3-Deoxy-D-manno-octulosonate-8-phosphate 8-phosphohydrolase | phosphate + 3-deoxy-D-manno-octulosonate <=> 8-phosphonato-3-deoxy-D-manno-oct-2-ulosonate(3-) + H2O | intracellular | 3.1.3.45 | ABED_0924 | -
MNXR3176_i: phosphoenolpyruvate:D-arabinose-5-phosphate C-(1-carboxyvinyl)transferase (phosphate-hydrolysing, 2-carboxy-2-oxoethyl-forming) | D-arabinose 5-phosphate + H2O + phosphoenolpyruvate <=> 8-phosphonato-3-deoxy-D-manno-oct-2-ulosonate(3-) + phosphate | intracellular | 2.5.1.55, 4.1.2.16 | ABED_1678 | -
MNXR37169_i: R05146 | (KDO)2-(lauroyl)-lipid IVA + holo-[acyl-carrier protein] <=> a dodecanoyl-[acp] + (KDO)2-lipid IVA | intracellular | 2.3.1.- | ABED_1654 | -
MNXR3620_i: CMP-3-deoxy-D-manno-oct-2-ulosonate:(KDO)-lipid IVA 3-deoxy-D-manno-oct-2-ulosonate transferase | H(+) + CMP + (KDO)2-lipid IVA <=> (KDO)-lipid IVA + CMP-3-deoxy-D-manno-octulosonate | intracellular | 2.4.99.13 | ABED_1785 | -
MNXR3619_i: CMP-3-deoxy-D-manno-oct-2-ulosonate:lipid IVA 3-deoxy-D-manno-oct-2-ulosonate transferase | H(+) + (KDO)-lipid IVA + CMP <=> lipid IVA(4-) + CMP-3-deoxy-D-manno-octulosonate | intracellular | 2.4.99.12 | ABED_1785 | -
MNXR5010_i: ATP:2,3,2',3'-tetrakis(3-hydroxytetradecanoyl)-D-glucosaminyl-beta-D-1,6-glucosaminyl-alpha-phosphate 4-O'-phosphotransferase | H(+) + lipid IVA(4-) + ADP <=> lipid A disaccharide + ATP | intracellular | 2.7.1.130 | ABED_1164 | -
MNXR55674_i: UDP-2,3-bis(3-hydroxytetradecanoyl)glucosamine:2,3-bis-(3-hydroxytetradecanoyl)-alpha-D-glucosaminyl-1-phosphate 2,3-bis(3-hydroxytetradecanoyl)-glucosaminyltransferase | H(+) + lipid A disaccharide + UDP <=> UDP-2,3-bis(3-hydroxytetradecanoyl)-D-glucosamine(2-) + lipid X(2-) | intracellular | 2.4.1.182 | ABED_2027 | -
MNXR5314_i: UDP-2,3-bis[(3R)-3-hydroxymyristoyl]-alpha-D-glucosamine 2,3-bis[(3R)-3-hydroxymyristoyl]-beta-D-glucosaminyl 1-phosphate phosphohydrolase | 2 H(+) + lipid X(2-) + UMP(2-) <=> UDP-2,3-bis(3-hydroxytetradecanoyl)-D-glucosamine(2-) + H2O | intracellular | 3.6.1.54 | ABED_0576 | -
MNXR36061_i: (3R)-3-hydroxymyristoyl-[acyl-carrier protein]:UDP-3-O-[(3R)-3-hydroxymyristoyl]-alpha-D-glucosamine N-acetyltransferase | UDP-2,3-bis(3-hydroxytetradecanoyl)-D-glucosamine(2-) + holo-[acyl-carrier protein] <=> (3R)-3-Hydroxytetradecanoyl-[acyl-carrier protein] + UDP-3-O-[(3R)-3-hydroxytetradecanoyl]-D-glucosamine(1-) | intracellular | 2.3.1.191 | ABED_1099 | -
MNXR36064_i: (R)-3-Hydroxytetradecanoly-[acyl-carrier-protein]:UDP-N-acetyl-glucosamine 3-O-(3-hydroxytetradecanoyl)transferase | UDP-3-O-[(3R)-3-hydroxytetradecanoyl]-N-acetyl-alpha-D-glucosamine + holo-[acyl-carrier protein] <=> (3R)-3-Hydroxytetradecanoyl-[acyl-carrier protein] + UDP-N-acetyl-alpha-D-glucosamine(2-) | intracellular | 2.3.1.129 | ABED_2025 | -
MNXR56025_i: UDP-3-O-[(3R)-3-hydroxymyristoyl]-N-acetylglucosamine amidohydrolase | H2O + UDP-3-O-[(3R)-3-hydroxytetradecanoyl]-N-acetyl-alpha-D-glucosamine <=> UDP-3-O-[(3R)-3-hydroxytetradecanoyl]-D-glucosamine(1-) + acetate | intracellular | 3.5.1.108 | ABED_1846 | -
MNXR9056_i: D-glycero-alpha-D-manno-heptose 1,7-bisphosphate 7-phosphohydrolase | H2O + D-glycero-alpha-D-manno-heptose 1,7-bisphosphate <=> D-glycero-alpha-D-manno-heptose 1-phosphate + phosphate | intracellular | 3.1.3.83 | ABED_1625 | -
MNXR19003_i: D-glycero-alpha-D-manno-heptose 7-phosphate aldose-ketose-isomerase | sedoheptulose 7-phosphate(2-) <=> D-glycero-alpha-D-manno-heptose 7-phosphate | intracellular | 5.3.1.28 | ABED_1628 | -